Pathway: Terpenoid backbone biosynthesis - Bartonella quintana Toulouse
KEGG pathway bqu00900
Organism: Bartonella quintana Toulouse (Prokaryotes > Bacteria > Alphaproteobacteria > Bartonella)
Derived from the reference map by orthology, which does not show that the pathway is active here.
Class: Metabolism > Metabolism of terpenoids and polyketides

Terpenoids, also known as isoprenoids, are a large class of natural products consisting of isoprene (C5) units. There are two biosynthetic pathways, the mevalonate pathway and the non-mevalonate pathway or the MEP/DOXP pathway, for the terpenoid building blocks: isopentenyl diphosphate (IPP) and dimethylallyl diphosphate (DMAPP). The action of prenyltransferases then generates higher-order building blocks: geranyl diphosphate (GPP), farsenyl diphosphate (FPP), and geranylgeranyl diphosphate (GGPP), which are the precursors of monoterpenoids (C10), sesquiterpenoids (C15), and diterpenoids (C20), respectively. Condensation of these building blocks gives rise to the precursors of sterols (C30) and carotenoids (C40). The MEP/DOXP pathway is absent in higher animals and fungi, but in green plants the MEP/DOXP and mevalonate pathways co-exist in separate cellular compartments. The MEP/DOXP pathway, operating in the plastids, is responsible for the formation of essential oil monoterpenes and linalyl acetate, some sesquiterpenes, diterpenes, and carotenoids and phytol. The mevalonate pathway, operating in the cytosol, gives rise to triterpenes, sterols, and most sesquiterpenes.

C5 isoprenoid biosynthesis, non-mevalonate pathway (module M00096, partly present)
1) D-Glyceraldehyde 3-phosphate + Pyruvate <=> 1-Deoxy-D-xylulose 5-phosphate. Pyruvate + D-Glyceraldehyde 3-phosphate <=> 1-Deoxy-D-xylulose 5-phosphate + CO2 (R05636, EC 2.2.1.7). Catalysed by 1-deoxy-D-xylulose-5-phosphate synthase: dxs (BQ03540).
2) 1-Deoxy-D-xylulose 5-phosphate => 2-C-Methyl-D-erythritol 4-phosphate. Reaction R05688. No gene is listed for this step.
3) 2-C-Methyl-D-erythritol 4-phosphate => 4-(Cytidine 5'-diphospho)-2-C-methyl-D-erythritol. 2-C-Methyl-D-erythritol 4-phosphate + CTP <=> 4-(Cytidine 5'-diphospho)-2-C-methyl-D-erythritol + Diphosphate (R05633, EC 2.7.7.60). Catalysed by 2-C-methyl-D-erythritol 4-phosphate cytidylyltransferase / 2-C-methyl-D-erythritol 2,4-cyclodiphosphate synthase: ispDF (BQ04980).
4) 4-(Cytidine 5'-diphospho)-2-C-methyl-D-erythritol => 2-Phospho-4-(cytidine 5'-diphospho)-2-C-methyl-D-erythritol. 4-(Cytidine 5'-diphospho)-2-C-methyl-D-erythritol + ATP <=> 2-Phospho-4-(cytidine 5'-diphospho)-2-C-methyl-D-erythritol + ADP (R05634, EC 2.7.1.148). Catalysed by 4-diphosphocytidyl-2-C-methyl-D-erythritol kinase: thrB (BQ03230).
5) 2-Phospho-4-(cytidine 5'-diphospho)-2-C-methyl-D-erythritol => 2-C-Methyl-D-erythritol 2,4-cyclodiphosphate. 2-Phospho-4-(cytidine 5'-diphospho)-2-C-methyl-D-erythritol <=> 2-C-Methyl-D-erythritol 2,4-cyclodiphosphate + CMP (R05637, EC 4.6.1.12). Catalysed by 2-C-methyl-D-erythritol 4-phosphate cytidylyltransferase / 2-C-methyl-D-erythritol 2,4-cyclodiphosphate synthase: ispDF.
6) 2-C-Methyl-D-erythritol 2,4-cyclodiphosphate => 1-Hydroxy-2-methyl-2-butenyl 4-diphosphate. 2-C-Methyl-D-erythritol 2,4-cyclodiphosphate + 2 Reduced ferredoxin <=> 1-Hydroxy-2-methyl-2-butenyl 4-diphosphate + H2O + 2 Oxidized ferredoxin (R08689, EC 1.17.7.1). Catalysed by (E)-4-hydroxy-3-methylbut-2-enyl-diphosphate synthase: gcpE (BQ12180). Alternatively: 1-Hydroxy-2-methyl-2-butenyl 4-diphosphate + H2O + Oxidized flavodoxin <=> 2-C-Methyl-D-erythritol 2,4-cyclodiphosphate + Reduced flavodoxin (R10859, EC 1.17.7.3). Catalysed by (E)-4-hydroxy-3-methylbut-2-enyl-diphosphate synthase: gcpE.
7) 1-Hydroxy-2-methyl-2-butenyl 4-diphosphate => Isopentenyl diphosphate. 1-Hydroxy-2-methyl-2-butenyl 4-diphosphate + 2 Reduced ferredoxin + 2 H+ <=> Isopentenyl diphosphate + 2 Oxidized ferredoxin + H2O (R05884, EC 1.17.7.4). Catalysed by 4-hydroxy-3-methylbut-2-en-1-yl diphosphate reductase: lytB (BQ03600).
8) Isopentenyl diphosphate <=> Dimethylallyl diphosphate. Reaction R01123. No gene is listed for this step.

C10-C20 isoprenoid biosynthesis, bacteria (module M00364, partly present)
1) Dimethylallyl diphosphate + Isopentenyl diphosphate => Geranyl diphosphate. Dimethylallyl diphosphate + Isopentenyl diphosphate <=> Diphosphate + Geranyl diphosphate (R01658, EC 2.5.1.1). Catalysed by farnesyl diphosphate synthase: ispA (BQ12170).
2) Geranyl diphosphate + Isopentenyl diphosphate => trans,trans-Farnesyl diphosphate. Geranyl diphosphate + Isopentenyl diphosphate <=> Diphosphate + trans,trans-Farnesyl diphosphate (R02003, EC 2.5.1.10). Catalysed by farnesyl diphosphate synthase: ispA.
3) trans,trans-Farnesyl diphosphate + Isopentenyl diphosphate => Geranylgeranyl diphosphate. Reaction R02061. No gene is listed for this step.

Further reactions
  1-Hydroxy-2-methyl-2-butenyl 4-diphosphate => Dimethylallyl diphosphate. Dimethylallyl diphosphate + 2 Oxidized ferredoxin + H2O <=> 1-Hydroxy-2-methyl-2-butenyl 4-diphosphate + 2 Reduced ferredoxin + 2 H+ (R08210, EC 1.17.7.4). Catalysed by 4-hydroxy-3-methylbut-2-en-1-yl diphosphate reductase: lytB.
  trans,trans-Farnesyl diphosphate => all-trans-Octaprenyl diphosphate. trans,trans-Farnesyl diphosphate + 5 Isopentenyl diphosphate <=> all-trans-Octaprenyl diphosphate + 5 Diphosphate (R09248, EC 2.5.1.90). Catalysed by octaprenyl-diphosphate synthase: ispB (BQ03200).
